One subsystem of Bacteria_sp_5 (MetabioinfomicsLab/Sanguineti_2025_code), a genome-scale metabolic model of an organism or community that the file does not name: 16 reactions and 4 genes.

- H2O + Acetamide => NH3 + Acetate in the cytosol. Acetamide amidohydrolase (EC 3.5.1.4), encoded by mca_mca_bin_89263_contig_106256_1948_1214.
- Acetate + Butyryl-CoA <=> Acetyl-CoA + Butyrate in the cytosol. Butanoyl-CoA:acetate CoA-transferase (EC 2.8.3.8), encoded by mca_mca_bin_89263_contig_149586_456_1553.
- Acetate + Acetoacetyl-CoA <=> Acetyl-CoA + Acetoacetate in the cytosol. Acetoacetyl-CoA:acetate CoA-transferase (EC 2.8.3.8), encoded by mca_mca_bin_89263_contig_149586_456_1553.
- H+ + Acetyl-CoA + 3-Hydroxy-5-oxohexanoate <=> Acetate + 3-Hydroxy-5-oxohexanoyl-CoA in the cytosol. 3-hydroxy-5-oxohexanoyl-CoA:acetate CoA-transferase (EC 2.8.3.8), encoded by mca_mca_bin_89263_contig_149586_456_1553.
- Acetate + Acyl-CoA => H+ + Acetyl-CoA + Alkanate in the cytosol. Acyl-CoA:acetate CoA-transferase (EC 2.8.3.8), encoded by mca_mca_bin_89263_contig_149586_456_1553.
- Acetyl-CoA + Hexanoate <=> Acetate + Hexanoyl-CoA in the cytosol. Acetyl-CoA:hexanoate-CoA transferase (EC 2.8.3.8), encoded by mca_mca_bin_89263_contig_149586_456_1553.
- H2O + H+ + 2-Phenylacetamide => NH3 + PACT in the cytosol. 2-phenylacetamide amidohydrolase (EC 3.5.1.4), encoded by mca_mca_bin_89263_contig_106256_1948_1214.
- H2O + Indole-3-acetamide => NH3 + Indoleacetate in the cytosol. Indole-3-acetamide amidohydrolase (EC 3.5.1.4), encoded by mca_mca_bin_89263_contig_106256_1948_1214.
- H2O + 4-Guanidinobutanamide => NH3 + 4-Guanidinobutanoate in the cytosol. 4-Guanidinobutanamide amidohydrolase (EC 3.5.1.4), encoded by mca_mca_bin_89263_contig_106256_1948_1214.
- H2O + NAD + 5-Carboxymethyl-2-hydroxymuconic semialdehyde <=> 2 H+ + NADH + 5-Carboxymethyl-2-hydroxymuconate in the cytosol. 5-carboxymethyl-2-hydroxymuconic-semialdehyde:NAD+ oxidoreductase (EC 1.2.1.60), encoded by mca_mca_bin_89263_contig_118634_1313_3.
- H2O + Acrylamide => NH3 + Acrylate in the cytosol. AMID5 (EC 3.5.1.4), encoded by mca_mca_bin_89263_contig_106256_1948_1214.
- H2O + Benzamide => NH3 + Benzoate in the cytosol. Acylamide aminohydrolase (EC 3.5.1.4), encoded by mca_mca_bin_89263_contig_106256_1948_1214.
- H2O + NAD + Vanillin => 2 H+ + NADH + Vanillate in the cytosol. vanillin:NAD oxidoreductase (EC 1.2.1.67), encoded by mca_mca_bin_89263_contig_118634_1340_3.
- H2O + Monocarboxylic acid amide => NH3 + Carboxylic acid in the cytosol. Monocarboxylic acid amide amidohydrolase (EC 3.5.1.4), encoded by mca_mca_bin_89263_contig_106256_1948_1214.
- H2O + NAD + Protocatechualdehyde <=> H+ + NADH + Protocatechuate in the cytosol. Vanillin: NAD oxidoreductase (34dhbald) (EC 1.2.1.67), encoded by mca_mca_bin_89263_contig_118634_1340_3.
- H2O + Nicotinamide => NH3 + Niacin in the cytosol. Nicotinamidase (EC 3.5.1.4), encoded by mca_mca_bin_89263_contig_106256_1948_1214.

Genes: mca_mca_bin_89263_contig_106256_1948_1214, mca_mca_bin_89263_contig_149586_456_1553, mca_mca_bin_89263_contig_118634_1313_3, mca_mca_bin_89263_contig_118634_1340_3

Subsystem: map00627